MetaCyc:5-deoxystrigol biosynthesis in an organism or community that the file does not name
Subsystem of Model Exported from COBRA Toolbox (emilpaulitz/PCM), a genome-scale metabolic model of an organism or community that the file does not name. It holds 6 reactions and 3 genes.

1. beta-carotene 9-cis-all-trans isomerase (R10282)
   beta-Carotene => 9-cis-beta-Carotene  (chloroplast)
   Genes: At1g03055

2. beta-carotene 9-cis-all-trans isomerase (reversible) (R10282_REV)
   9-cis-beta-Carotene => beta-Carotene  (chloroplast)
   Genes: At1g03055

3. 9-cis-beta-carotene:O2 oxidoreductase (9',10'-cleaving) (R10557)
   O2, oxygen + 9-cis-beta-Carotene => beta-Ionone + 9-cis-10'-Apo-beta-carotenal  (chloroplast)
   Genes: At2g44990

4. 9-cis-beta-carotene:O2 oxidoreductase (9',10'-cleaving) (reversible) (R10557_REV)
   beta-Ionone + 9-cis-10'-Apo-beta-carotenal => O2, oxygen + 9-cis-beta-Carotene  (chloroplast)
   Genes: At2g44990

5. 9-cis-10'-apo-beta-carotenal:O2 oxidoreductase (14,15-cleaving, carlactone-forming) (R10558)
   2 O2, oxygen + 9-cis-10'-Apo-beta-carotenal => Carlactone + (2E,4E,6E)-7-Hydroxy-4-methylhepta-2,4,6-trienal  (chloroplast)
   Genes: At4g32810

6. 9-cis-10'-apo-beta-carotenal:O2 oxidoreductase (14,15-cleaving, carlactone-forming) (reversible) (R10558_REV)
   Carlactone + (2E,4E,6E)-7-Hydroxy-4-methylhepta-2,4,6-trienal => 2 O2, oxygen + 9-cis-10'-Apo-beta-carotenal  (chloroplast)
   Genes: At4g32810